# Cardiolipin Biosynthesis CL(18:1(9Z)/20:4(5Z,8Z,11Z,14Z)/16:1(9Z)/14:0) (SMP0215564, PW217257)

Organism: Homo sapiens
Category: Metabolite Pathway / Metabolic

## Description
Cardiolipin (CL) is an important component of the inner mitochondrial membrane where it constitutes about 20% of the total lipid composition. It is essential for the optimal function of numerous enzymes that are involved in mitochondrial energy metabolism (Wikipedia). Cardiolipin biosynthesis occurs mainly in the mitochondria, but there also exists an alternative synthesis route for CDP-diacylglycerol that takes place in the endoplasmic reticulum. This second route may supplement this pathway. All membrane-localized enzymes are coloured dark green in the image. First, dihydroxyacetone phosphate (or glycerone phosphate) from glycolysis is used by the cytosolic enzyme glycerol-3-phosphate dehydrogenase [NAD(+)] to synthesize sn-glycerol 3-phosphate. Second, the mitochondrial outer membrane enzyme glycerol-3-phosphate acyltransferase esterifies an acyl-group to the sn-1 position of sn-glycerol 3-phosphate to form 1-acyl-sn-glycerol 3-phosphate (lysophosphatidic acid or LPA). Third, the enzyme 1-acyl-sn-glycerol-3-phosphate acyltransferase converts LPA into phosphatidic acid (PA or 1,2-diacyl-sn-glycerol 3-phosphate) by esterifying an acyl-group to the sn-2 position of the glycerol backbone. PA is then transferred to the inner mitochondrial membrane to continue cardiolipin synthesis. Fourth, magnesium-dependent phosphatidate cytidylyltransferase catalyzes the conversion of PA into CDP-diacylglycerol. Fifth, CDP-diacylglycerol--glycerol-3-phosphate 3-phosphatidyltransferase synthesizes phosphatidylglycerophosphate (PGP). Sixth, phosphatidylglycerophosphatase and protein-tyrosine phosphatase dephosphorylates PGP to form phosphatidylglycerol (PG). Last, cardiolipin synthase catalyzes the synthesis of cardiolipin by transferring a phosphatidyl group from a second CDP-diacylglycerol to PG. It requires a divalent metal cation cofactor.

## Reactions among these elements
1. Dihydroxyacetone phosphate + NADH => Glycerol 3-phosphate + NAD; enzyme: Glycerol-3-phosphate dehydrogenase [NAD(+)], cytoplasmic (GPD1)
2. Oleoyl-CoA + Glycerol 3-phosphate => Coenzyme A + LysoPA(18:1(9Z)/0:0); enzyme: Glycerol-3-phosphate acyltransferase (GPAM), glycerol-3-phosphate acyltransferase
3. LysoPA(18:1(9Z)/0:0) + Arachidonyl-CoA => PA(18:1(9Z)/20:4(5Z,8Z,11Z,14Z)) + Coenzyme A; enzyme: 1-Acyl-sn-glycerol-3-phosphate acyltransferase epsilon (AGPAT5)
4. Cytidine triphosphate + PA(18:1(9Z)/20:4(5Z,8Z,11Z,14Z)) => Pyrophosphate + CDP-DG(18:1(9Z)/20:4(5Z,8Z,11Z,14Z)); enzyme: Phosphatidate cytidylyltransferase 2 (CDS2)
5. CDP-DG(18:1(9Z)/20:4(5Z,8Z,11Z,14Z)) + Glycerol 3-phosphate => PGP(18:1(9Z)/20:4(5Z,8Z,11Z,14Z)) + Cytidine monophosphate; enzyme: CDP-diacylglycerol--glycerol-3-phosphate 3-phosphatidyltransferase, mitochondrial (PGS1)

## Proteins
Glycerol-3-phosphate dehydrogenase [NAD(+)], cytoplasmic (GPD1, P21695); 1-Acyl-sn-glycerol-3-phosphate acyltransferase epsilon (AGPAT5, Q9NUQ2); Phosphatidate cytidylyltransferase 2 (CDS2, O95674); CDP-diacylglycerol--glycerol-3-phosphate 3-phosphatidyltransferase, mitochondrial (PGS1, Q32NB8); Phosphatidylglycerophosphatase and protein-tyrosine phosphatase 1 (PTPMT1, Q8WUK0); Cardiolipin synthase (CRLS1, Q9UJA2); Glycerol-3-phosphate acyltransferase

## Genes in the diagram
GPAM

## Metabolites
Arachidonyl-CoA; CDP-DG(16:1(9Z)/14:0); CDP-DG(18:1(9Z)/20:4(5Z,8Z,11Z,14Z)); Coenzyme A; Cytidine monophosphate; Cytidine triphosphate; Dihydroxyacetone phosphate; Glycerol 3-phosphate; Hydrogen Ion; LysoPA(18:1(9Z)/0:0); NAD; NADH; Oleoyl-CoA; PA(18:1(9Z)/20:4(5Z,8Z,11Z,14Z)); PG(16:0/16:0); PGP(18:1(9Z)/20:4(5Z,8Z,11Z,14Z)); Phosphate; Pyrophosphate; Water

## References
PMID 16678169, PMID 21173190, PMID 22409430, PMID 16460752, PMID 24549054, PMID 7772607, PMID 14702039, PMID 17974005